azospira_genomic (mishakula-group/community_sampling): L-proline biosynthesis I
Organism: an organism or community that the file does not name
7 reactions and 3 genes.
The model file names no subsystems; reactions are grouped by the subsystem or pathway that their identifiers have in BiGG, VMH, KEGG or MetaCyc, so a group may be only a fragment of its pathway.

1. ATP:L-glutamate 5-phosphotransferase, EC 2.7.2.11
   ATP0 [oryzae_c] + L-Glutamate0 [oryzae_c] + 0.01 oryzae_GLU5K_oryzae_c upper bound [fraction_reaction] <-> ADP0 [oryzae_c] + L-Glutamyl 5-phosphate0 [oryzae_c] + 0.01 oryzae_GLU5K_oryzae_c lower bound [fraction_reaction]
   Genes: oryzae_NC_016616_1_169325_170437

2. L-glutamate-5-semialdehyde:NADP+ 5-oxidoreductase (phosphorylating), EC 1.2.1.41
   H+0 [oryzae_c] + NADPH0 [oryzae_c] + L-Glutamyl 5-phosphate0 [oryzae_c] + 0.01 oryzae_G5DHx_oryzae_c lower bound [fraction_reaction] -> Phosphate0 [oryzae_c] + NADP0 [oryzae_c] + L-Glutamate5-semialdehyde0 [oryzae_c]
   Genes: oryzae_NC_016616_1_1276654_1275404

3. R03314
   L-Glutamate5-semialdehyde0 [oryzae_c] + 0.01 oryzae_G5SADrm_oryzae_c upper bound [fraction_reaction] -> H2O0 [oryzae_c] + H+0 [oryzae_c] + 1-Pyrroline-5arboxylate0 [oryzae_c]

4. L-Proline:NAD+ 5-oxidoreductase, EC 1.5.1.2
   2 H+0 [oryzae_c] + NADH0 [oryzae_c] + 1-Pyrroline-5arboxylate0 [oryzae_c] + 0.01 oryzae_P5CRx_oryzae_c lower bound [fraction_reaction] -> NAD0 [oryzae_c] + L-Proline0 [oryzae_c]
   Genes: oryzae_NC_016616_1_598098_597298

5. proline oxidase, EC 1.5.1.2
   L-Proline0 [oryzae_c] + Ubiquinone-80 [oryzae_c] + 0.01 oryzae_rxn13741_oryzae_c0_oryzae_c upper bound [fraction_reaction] -> H+0 [oryzae_c] + 1-Pyrroline-5arboxylate0 [oryzae_c] + Ubiquinol-80 [oryzae_c]
   Genes: oryzae_NC_016616_1_598098_597298

6. L-Proline:NADP+ 5-oxidoreductase, EC 1.5.1.2
   2 H+0 [oryzae_c] + NADPH0 [oryzae_c] + 1-Pyrroline-5arboxylate0 [oryzae_c] + 0.01 oryzae_P5CR_oryzae_c lower bound [fraction_reaction] -> NADP0 [oryzae_c] + L-Proline0 [oryzae_c]
   Genes: oryzae_NC_016616_1_598098_597298

7. (S)-4-Amino-5-oxopentanoate:NADP+ 5-oxidoreductase, EC 1.2.1.41
   NADPH0 [oryzae_c] + L-Glutamyl 1-phosphate0 [oryzae_c] + 0.01 oryzae_rxn02990_oryzae_c0_oryzae_c lower bound [fraction_reaction] -> Phosphate0 [oryzae_c] + NADP0 [oryzae_c] + L-Glutamate1-semialdehyde0 [oryzae_c]
   Genes: oryzae_NC_016616_1_1276654_1275404

Genes: oryzae_NC_016616_1_169325_170437, oryzae_NC_016616_1_598098_597298, oryzae_NC_016616_1_1276654_1275404